Cardiolipin Biosynthesis CL(16:1(9Z)/18:1(11Z)/18:1(9Z)/22:6(4Z,7Z,10Z,13Z,16Z,19Z)) (SMP0027663, PW028540)

Organism: Homo sapiens
Category: Metabolic

Reactions
1. NADH + Dihydroxyacetone phosphate + Hydrogen Ion => NAD + Glycerol 3-phosphate; catalyst: Glycerol-3-phosphate dehydrogenase [NAD(+)], cytoplasmic (GPD1)
2. Palmitoleyl-CoA + Glycerol 3-phosphate => Coenzyme A + LPA(16:1(9Z)/0:0); catalyst: Glycerol-3-phosphate acyltransferase 1, mitochondrial (GPAM)
3. LPA(16:1(9Z)/0:0) + cis-Vaccenoyl-CoA => Coenzyme A + PA(16:1(9Z)/18:1(11Z)); catalyst: 1-acyl-sn-glycerol-3-phosphate acyltransferase epsilon (AGPAT5)
4. PA(16:1(9Z)/18:1(11Z)) + Cytidine triphosphate => CDP-DG(16:1(9Z)/18:1(11Z)) + Pyrophosphate; catalyst: Phosphatidate cytidylyltransferase 2 (CDS2); EC 2.7.7.41
5. CDP-DG(16:1(9Z)/18:1(11Z)) + Glycerol 3-phosphate => Cytidine monophosphate + PGP(16:1(9Z)/18:1(11Z)); catalyst: CDP-diacylglycerol--glycerol-3-phosphate 3-phosphatidyltransferase, mitochondrial (PGS1); EC 2.7.8.5
6. Water + PGP(16:1(9Z)/18:1(11Z)) => PG(16:1(9Z)/18:1(11Z)) + Phosphate; catalyst: Phosphatidylglycerophosphatase and protein-tyrosine phosphatase 1 (PTPMT1)
7. CDP-DG(18:1(9Z)/22:6(4Z,7Z,10Z,13Z,16Z,19Z)) + PG(16:1(9Z)/18:1(11Z)) => Cytidine monophosphate + CL(16:1(9Z)/18:1(11Z)/18:1(9Z)/22:6(4Z,7Z,10Z,13Z,16Z,19Z)); catalyst: Cardiolipin synthase (CRLS1)

Linked pathways
Glycolysis via Dihydroxyacetone phosphate

Proteins
Phosphatidate cytidylyltransferase 2 (CDS2, O95674); Cardiolipin synthase (CRLS1, Q9UJA2); CDP-diacylglycerol--glycerol-3-phosphate 3-phosphatidyltransferase, mitochondrial (PGS1, Q32NB8); Glycerol-3-phosphate acyltransferase 1, mitochondrial (GPAM, Q9HCL2); Glycerol-3-phosphate dehydrogenase [NAD(+)], cytoplasmic (GPD1, P21695); Phosphatidylglycerophosphatase and protein-tyrosine phosphatase 1 (PTPMT1, Q8WUK0); 1-acyl-sn-glycerol-3-phosphate acyltransferase epsilon (AGPAT5, Q9NUQ2)

Metabolites
CDP-DG(16:1(9Z)/18:1(11Z)); CDP-DG(18:1(9Z)/22:6(4Z,7Z,10Z,13Z,16Z,19Z)); CL(16:1(9Z)/18:1(11Z)/18:1(9Z)/22:6(4Z,7Z,10Z,13Z,16Z,19Z)); Coenzyme A; Cytidine monophosphate; Cytidine triphosphate; Dihydroxyacetone phosphate; Glycerol 3-phosphate; Hydrogen Ion; LPA(16:1(9Z)/0:0); NAD; NADH; PA(16:1(9Z)/18:1(11Z)); PG(16:1(9Z)/18:1(11Z)); PGP(16:1(9Z)/18:1(11Z)); Palmitoleyl-CoA; Phosphate; Pyrophosphate; Water; cis-Vaccenoyl-CoA

Summary
Cardiolipin (CL) is an important component of the inner mitochondrial membrane where it constitutes about 20% of the total lipid composition. It is essential for the optimal function of numerous enzymes that are involved in mitochondrial energy metabolism. (Wikipedia) Cardiolipin biosynthesis occurs mainly in the mitochondria, but there also exists an alternative synthesis route for CDP-diacylglycerol that takes place in the endoplasmic reticulum. This second route may supplement this pathway. All membrane-localized enzymes are coloured dark green in the image. First, dihydroxyacetone phosphate (or glycerone phosphate) from glycolysis is used by the cytosolic enzyme glycerol-3-phosphate dehydrogenase [NAD(+)] to synthesize sn-glycerol 3-phosphate. Second, the mitochondrial outer membrane enzyme glycerol-3-phosphate acyltransferase esterifies an acyl-group to the sn-1 position of sn-glycerol 3-phosphate to form 1-acyl-sn-glycerol 3-phosphate (lysophosphatidic acid or LPA). Third, the enzyme 1-acyl-sn-glycerol-3-phosphate acyltransferase converts LPA into phosphatidic acid (PA or 1,2-diacyl-sn-glycerol 3-phosphate) by esterifying an acyl-group to the sn-2 position of the glycerol backbone. PA is then transferred to the inner mitochondrial membrane to continue cardiolipin synthesis. Fourth, magnesium-dependent phosphatidate cytidylyltransferase catalyzes the conversion of PA into CDP-diacylglycerol. Fifth, CDP-diacylglycerol--glycerol-3-phosphate 3-phosphatidyltransferase synthesizes phosphatidylglycerophosphate (PGP). Sixth, phosphatidylglycerophosphatase and protein-tyrosine phosphatase dephosphorylates PGP to form phosphatidylglycerol (PG). Last, cardiolipin synthase catalyzes the synthesis of cardiolipin by transferring a phosphatidyl group from a second CDP-diacylglycerol to PG. It requires a divalent metal cation cofactor.

References
PMID 16678169, PMID 21173190, PMID 22409430, PMID 18238778, PMID 16460752, PMID 24549054, PMID 7772607, PMID 14702039, PMID 17974005